A KEGG organism pathway
Organism: Mycobacterium tuberculosis 7199-99 (Prokaryotes > Bacteria > Actinomycetota > Mycobacterium)
Derived from the reference map by orthology, which does not show that the pathway is active here.
Only part of this genome's gene assignments is listed here.

## Reactions
* L-Glutamate => gamma-L-Glutamyl-L-cysteine. ATP + L-Glutamate + L-Cysteine <=> ADP + Orthophosphate + gamma-L-Glutamyl-L-cysteine (R00894, EC 6.3.2.2). Catalysed by glutamate---cysteine ligase: gshA (MT7199_3769); glutamate---cysteine ligase / carboxylate-amine ligase: MT7199_0440.
* 5-Oxoproline => L-Glutamate. ATP + 5-Oxoproline + 2 H2O <=> ADP + Orthophosphate + L-Glutamate (R00251, EC 3.5.2.9). Catalysed by 5-oxoprolinase (ATP-hydrolysing): oplA (MT7199_0271).
* Glutathione => Cys-Gly + L-Glutamate. Glutathione + H2O <=> Cys-Gly + L-Glutamate (R00494, EC 3.4.19.13). Catalysed by gamma-glutamyltranspeptidase / glutathione hydrolase: MT7199_0794, MT7199_2425.
* Cys-Gly => Glycine + L-Cysteine. Cys-Gly + H2O <=> L-Cysteine + Glycine (R00899, EC 3.4.11.1, 3.4.11.2). Catalysed by leucyl aminopeptidase: MT7199_2243; aminopeptidase N: MT7199_2500.
* Glutathione + L-Amino acid => (5-L-Glutamyl)-L-amino acid + Cys-Gly. Glutathione + L-Amino acid <=> Cys-Gly + (5-L-Glutamyl)-L-amino acid (R01262, EC 2.3.2.2). Catalysed by gamma-glutamyltranspeptidase / glutathione hydrolase: MT7199_0794, MT7199_2425.
* R-S-Glutathione => R-S-Cysteinylglycine + L-Glutamate. R-S-Glutathione + H2O <=> R-S-Cysteinylglycine + L-Glutamate (R03916, EC 2.3.2.2). Catalysed by gamma-glutamyltranspeptidase / glutathione hydrolase: MT7199_0794, MT7199_2425.
* R-S-Cysteinylglycine => S-Substituted L-cysteine + Glycine. R-S-Cysteinylglycine + H2O <=> S-Substituted L-cysteine + Glycine (R04951, EC 3.4.11.1, 3.4.11.2). Catalysed by leucyl aminopeptidase: MT7199_2243; aminopeptidase N: MT7199_2500.
* NADP+ => NADPH. Isocitrate + NADP+ <=> 2-Oxoglutarate + CO2 + NADPH + H+ (R00267, EC 1.1.1.42). Catalysed by isocitrate dehydrogenase: MT7199_0067, MT7199_3386.
* NADP+ => NADPH. 6-Phospho-D-gluconate + NADP+ <=> D-Ribulose 5-phosphate + CO2 + NADPH + H+ (R01528, EC 1.1.1.44). Catalysed by 6-phosphogluconate dehydrogenase: MT7199_1150, gnd1 (MT7199_1870).
* NADP+ => NADPH. beta-D-Glucose 6-phosphate + NADP+ <=> D-Glucono-1,5-lactone 6-phosphate + NADPH + H+ (R02736, EC 1.1.1.363, 1.1.1.49). Catalysed by glucose-6-phosphate 1-dehydrogenase: MT7199_1149, MT7199_1478.
* Putrescine => Spermidine. S-Adenosylmethioninamine + Putrescine <=> 5'-Methylthioadenosine + Spermidine (R01920, EC 2.5.1.16). Catalysed by spermidine synthase: speEa (MT7199_2632).
* Cadaverine => Aminopropylcadaverine. S-Adenosylmethioninamine + Cadaverine <=> 5'-Methylthioadenosine + Aminopropylcadaverine (R08359, EC 2.5.1.16). Catalysed by spermidine synthase: speEa.

Name of this pathway: Glutathione metabolism - Mycobacterium tuberculosis 7199-99
KEGG pathway mtub00480
Class: Metabolism > Metabolism of other amino acids
